One subsystem of Gut microbiome atlas model msp_1155, a genome-scale metabolic model of Bifidobacterium angulatum (metagenomic species pangenome msp_1155): 16 reactions.
The model file names no subsystems; reactions are grouped by the subsystem or pathway that their identifiers have in BiGG, VMH, KEGG or MetaCyc, so a group may be only a fragment of its pathway.

1. beta-D-Glucoside glucohydrolase, EC 3.2.1.21
   H2O + CELB → 2 beta-D-Glucose  (cytosol)

2. 1,4-beta-D-Glucan glucohydrolase, EC 3.2.1.74, 3.2.1.21
   H2O + CELB → 2 D-Glucose  (cytosol)

3. Amylomaltase (maltotriose), EC 2.4.1.25
   Maltose + Amylotriose ⇌ D-Glucose + Maltotetraose  (cytosol)

4. Amylomaltase (maltotetraose), EC 2.4.1.25
   Maltose + Maltotetraose ⇌ D-Glucose + Maltopentaose  (cytosol)

5. Amylomaltase (maltopentaose), EC 2.4.1.25
   Maltose + Maltopentaose ⇌ D-Glucose + Maltohexaose  (cytosol)

6. UDPglucose:D-fructose-6-phosphate 2-alpha-D-glucosyltransferase, EC 2.4.1.14
   UDP-glucose + D-fructose-6-phosphate ⇌ UDP + 6-Phosphosucrose  (cytosol)

7. Sucrose 6-phosphate fructohydrolase, EC 3.2.1.26
   H2O + 6-Phosphosucrose → D-glucose-6-phosphate + D-Fructose  (cytosol)

8. Sucrose:orthophosphate alpha-D-glucosyltransferase, EC 2.4.1.7
   Phosphate + H+ + Sucrose ⇌ D-Fructose + Glucose-1-phosphate  (cytosol)

9. ATP:alpha-D-glucose-1-phosphate adenyltransferase, EC 2.7.7.27
   ATP + Glucose-1-phosphate ⇌ PPi + ADPglucose  (cytosol)

10. 1,4-alpha-D-Glucan:orthophosphate alpha-D-glucosyltransferase, EC 2.4.1.1
   Phosphate + H+ + Starch ⇌ Glucose-1-phosphate + Amylose  (cytosol)

11. alpha,alpha-Trehalose-6-phosphate phosphoglucohydrolase, EC 3.2.1.122, 3.2.1.93
   H2O + Trehalose 6-phosphate → D-Glucose + D-glucose-6-phosphate  (cytosol)

12. Cyclomaltodextrin dextrin-hydrolase (decyclizing), EC 3.2.1.54
   H2O + Cyclomaltodextrin → Maltodextrin  (cytosol)

13. D-Glucoside glucohydrolase, EC 3.2.1.21
   H2O + D-Glucoside → D-Glucose + ROH  (cytosol)

14. 1,4-alpha-D-Glucan maltohydrolase, EC 3.2.1.2
   Starch → 4 D-Glucose + Maltose  (cytosol)

15. alpha-D-Glucoside glucohydrolase, EC 3.2.1.20
   H2O + Maltose → 2 D-Glucose  (cytosol)

16. Maltose alpha-D-glucosylmutase, EC 5.4.99.16
   Maltose ⇌ TRHL  (cytosol)

Subsystem: Starch and sucrose metabolism